One subsystem of AGORA2 Streptococcus agalactiae GB00084, a genome-scale metabolic model of Streptococcus agalactiae GB00084, version 2.01: 6 reactions and 6 genes.

- 5-hydroxy-L-tryptophan + H+ → CO2 + Serotonin in the cytosol. 5-Hydroxy-L-Tryptophan Decarboxy-Lyase (EC 4.1.1.28), encoded by SAG0308_RS119495 or WP_000019270.1. MetaNetX MNXR95078.
- 5-hydroxykynurenine + H+ → 5-Hydroxykynurenamine + CO2 in the cytosol. 5-Hydroxykynurenamine Decarboxy-Lyase (EC 4.1.1.28), encoded by SAG0308_RS119495 or WP_000019270.1. MetaNetX MNXR279.
- 2 Acetyl-CoA ⇌ Acetoacetyl-CoA + CoA in the cytosol. Acetyl Coenzyme A C-Acetyltransferase (EC 2.3.1.9), encoded by SAG0308_RS116465 or (SAG0308_RS116465 or WP_000796105.1). Rhea 21039; KEGG R00238; MetaNetX MNXR95194.
- 5-(beta-Formylethyl)-4,6-dihydroxypicolinate + H2O + NADP+ ⇌ 5-(beta-Carboxyethyl)-4,6-dihydroxypicolinate + 2 H+ + NADPH in the cytosol. 5-(2-Formylethyl)-4,6-dihydroxypicolinate: NADP+ Oxidoreductase, encoded by WP_000542450.1 or SAG0308_RS117200.
- 5-(beta-Formylethyl)-4,6-dihydroxypicolinate + H2O + NAD+ ⇌ 5-(beta-Carboxyethyl)-4,6-dihydroxypicolinate + 2 H+ + NADH in the cytosol. 5-(2-Formylethyl)-4,6-dihydroxypicolinate: NAD+ Oxidoreductase, encoded by WP_000542450.1 or SAG0308_RS117200.
- H+ + L-tryptophan → CO2 + Tryptamine in the cytosol. L-Tryptophan Decarboxy-Lyase (EC 4.1.1.28), encoded by SAG0308_RS119495 or WP_000019270.1. Rhea 30342; KEGG R00685; MetaNetX MNXR101250.

Genes: SAG0308_RS119495, WP_000019270.1, SAG0308_RS116465, WP_000796105.1, WP_000542450.1, SAG0308_RS117200

Subsystem: Tryptophan metabolism